Streptomycin biosynthesis in an organism or community that the file does not name
Subsystem of bin8.mdl (vicru93/Community-scale-metabolic-modelling-in-AD), a genome-scale metabolic model of an organism or community that the file does not name. It holds 3 reactions and 6 genes.
The model file names no subsystems; reactions are grouped by the subsystem or pathway that their identifiers have in BiGG, VMH, KEGG or MetaCyc, so a group may be only a fragment of its pathway.

1. dTDP-4-dehydro-6-deoxy-D-glucose 3,5-epimerase (rxn02000_c0), EC 5.1.3.13
   dTDP-4-oxo-6-deoxy-D-glucose <-> dTDP-4-oxo-L-rhamnose  (cytosol)
   Genes: bin8_SPAdes_re-assembly_contigs.fa_assembly.RAST.CDS.1109 and bin8_SPAdes_re-assembly_contigs.fa_assembly.RAST.CDS.1109_mRNA

2. dTDP-6-deoxy-L-mannose:NADP+ 4-oxidoreductase (rxn02003_c0), EC 1.1.1.133
   NADP + dTDP-rhamnose <-> NADPH + H+ + dTDP-4-oxo-L-rhamnose  (cytosol)
   Genes: bin8_SPAdes_re-assembly_contigs.fa_assembly.RAST.CDS.1006 and bin8_SPAdes_re-assembly_contigs.fa_assembly.RAST.CDS.1006_mRNA

3. ATP:D-glucose 6-phosphotransferase (rxn00216_c0), EC 2.7.1.2, 2.7.1.1
   ATP + D-Glucose <-> ADP + H+ + D-glucose-6-phosphate  (cytosol)
   Genes: bin8_SPAdes_re-assembly_contigs.fa_assembly.RAST.CDS.1054_mRNA and bin8_SPAdes_re-assembly_contigs.fa_assembly.RAST.CDS.1054

Genes: bin8_SPAdes_re-assembly_contigs.fa_assembly.RAST.CDS.1109, bin8_SPAdes_re-assembly_contigs.fa_assembly.RAST.CDS.1109_mRNA, bin8_SPAdes_re-assembly_contigs.fa_assembly.RAST.CDS.1054_mRNA, bin8_SPAdes_re-assembly_contigs.fa_assembly.RAST.CDS.1054, bin8_SPAdes_re-assembly_contigs.fa_assembly.RAST.CDS.1006, bin8_SPAdes_re-assembly_contigs.fa_assembly.RAST.CDS.1006_mRNA